Thiamine metabolism in an organism or community that the file does not name
Subsystem of Lachnoclostridium_13 (cgj-tang/MAMBO_MCMC_run), a genome-scale metabolic model of an organism or community that the file does not name. It holds 7 reactions and 6 genes.
The model file names no subsystems; reactions are grouped by the subsystem or pathway that their identifiers have in BiGG, VMH, KEGG or MetaCyc, so a group may be only a fragment of its pathway.

1. 1-Deoxy-D-xylulose-5-phosphate pyruvate-lyase (carboxylating) (rxn03909_c0), EC 2.2.1.7
   Pyruvate + H+ + Glyceraldehyde3-phosphate -> CO2 + 1-deoxy-D-xylulose5-phosphate  (cytosol_0)
   Genes: kb|g.2632.peg.2502

2. ATP:4-amino-5-hydroxymethyl-2-methylpyrimidine 5-phosphotransferase (rxn02484_c0), EC 2.7.1.49
   ATP + Toxopyrimidine <-> ADP + 4-Amino-5-phosphomethyl-2-methylpyrimidine  (cytosol_0)
   Genes: kb|g.2632.peg.3957

3. ATP:4-amino-2-methyl-5-phosphomethylpyrimidine phosphotransferase (rxn03108_c0), EC 2.7.4.7
   ATP + 4-Amino-5-phosphomethyl-2-methylpyrimidine <-> ADP + 4-Amino-2-methyl-5-diphosphomethylpyrimidine  (cytosol_0)
   Genes: kb|g.2632.peg.3957

4. 2-Methyl-4-amino-5-hydroxymethylpyrimidine-diphosphate:4-methyl-5- (rxn02305_c0), EC 2.5.1.3
   H+ + 4-Methyl-5--2-phosphoethyl-thiazole + 4-Amino-2-methyl-5-diphosphomethylpyrimidine <-> PPi + Thiamine phosphate  (cytosol_0)
   Genes: kb|g.2632.peg.3465

5. ATP:thiamin-phosphate phosphotransferase (rxn00438_c0), EC 2.7.4.16
   ATP + Thiamine phosphate <-> ADP + TPP  (cytosol_0)
   Genes: kb|g.2632.peg.3940

6. ATP:thiamin pyrophosphotransferase (rxn00440_c0), EC 2.7.6.2
   ATP + Thiamin <-> AMP + TPP  (cytosol_0)
   Genes: kb|g.2632.peg.1198

7. ATP:4-methyl-5-(2-hydroxyethyl)-thiazole 2-phosphotransferase (rxn03075_c0), EC 2.7.1.50
   ATP + 4-Methyl-5--2-hydroxyethyl-thiazole <-> ADP + 4-Methyl-5--2-phosphoethyl-thiazole  (cytosol_0)
   Genes: kb|g.2632.peg.3114